Bile acid metabolism in Lactiplantibacillus plantarum WCFS1
Subsystem of Lactobacillus plantarum WCFS1 (zimmmermann-kogadeeva-group/GEMsembler), a genome-scale metabolic model of Lactiplantibacillus plantarum WCFS1. It holds 4 reactions and 1 gene.

1. Glycochenodeoxycholate hydrolysis by bile salt hydrolase (EC 3.5.1.24)
   glycochenodeoxycholate + H2O → chenodeoxycholate + Glycine + H+  (extracellular)
   Genes: 220668.9.peg.2947

2. Glycocholate hydrolysis by bile salt hydrolase (EC 3.5.1.24)
   glycocholate + H2O → Cholate + Glycine + H+  (extracellular)
   Genes: 220668.9.peg.2947

3. Taurochenodeoxycholate hydrolysis by bile salt hydrolase (EC 3.5.1.24, EC 3.5.1.74)
   H2O + taurochenodeoxycholate → chenodeoxycholate + H+ + Taurine  (extracellular)
   Genes: 220668.9.peg.2947

4. Taurocholate hydrolysis by bile salt hydrolase (EC 3.5.1.24)
   H2O + taurocholate → Cholate + H+ + Taurine  (extracellular)
   Genes: 220668.9.peg.2947